Cardiolipin Biosynthesis CL(22:5(4Z,7Z,10Z,13Z,16Z)/14:0/14:0/18:0) (SMP0673165)

Organism: Rattus norvegicus
Category: Metabolite Pathway / Metabolic
Propagated by homology from SMP0229547

Description:
Cardiolipin (CL) is an important component of the inner mitochondrial membrane where it constitutes about 20% of the total lipid composition. It is essential for the optimal function of numerous enzymes that are involved in mitochondrial energy metabolism (Wikipedia). Cardiolipin biosynthesis occurs mainly in the mitochondria, but there also exists an alternative synthesis route for CDP-diacylglycerol that takes place in the endoplasmic reticulum. This second route may supplement this pathway. All membrane-localized enzymes are coloured dark green in the image. First, dihydroxyacetone phosphate (or glycerone phosphate) from glycolysis is used by the cytosolic enzyme glycerol-3-phosphate dehydrogenase [NAD(+)] to synthesize sn-glycerol 3-phosphate. Second, the mitochondrial outer membrane enzyme glycerol-3-phosphate acyltransferase esterifies an acyl-group to the sn-1 position of sn-glycerol 3-phosphate to form 1-acyl-sn-glycerol 3-phosphate (lysophosphatidic acid or LPA). Third, the enzyme 1-acyl-sn-glycerol-3-phosphate acyltransferase converts LPA into phosphatidic acid (PA or 1,2-diacyl-sn-glycerol 3-phosphate) by esterifying an acyl-group to the sn-2 position of the glycerol backbone. PA is then transferred to the inner mitochondrial membrane to continue cardiolipin synthesis. Fourth, magnesium-dependent phosphatidate cytidylyltransferase catalyzes the conversion of PA into CDP-diacylglycerol. Fifth, CDP-diacylglycerol--glycerol-3-phosphate 3-phosphatidyltransferase synthesizes phosphatidylglycerophosphate (PGP). Sixth, phosphatidylglycerophosphatase and protein-tyrosine phosphatase dephosphorylates PGP to form phosphatidylglycerol (PG). Last, cardiolipin synthase catalyzes the synthesis of cardiolipin by transferring a phosphatidyl group from a second CDP-diacylglycerol to PG. It requires a divalent metal cation cofactor.

References:
PMID 15057822, PMID 22673903, PMID 15489334, PMID 15632090